One subsystem of ModelinRefCondition_atocophe_c (bgoli/cbmpy-dev), a genome-scale metabolic model of an organism or community that the file does not name: 3 reactions.
The model file names no subsystems; reactions are grouped by the subsystem or pathway that their identifiers have in BiGG, VMH, KEGG or MetaCyc, so a group may be only a fragment of its pathway.

reaction | equation | compartment | EC | gene rule | PMID
methylglyoxal synthase | Dihydroxyacetone phosphate → Phosphate + Methylglyoxal | cytosol | 4.2.3.3 | - | -
lactoylglutathione lyase | Reduced glutathione + Methylglyoxal ⇌ (R)-S-Lactoylglutathione | cytosol | 4.4.1.5 | - | -
hydroxyacylglutathione hydrolase | H2O + (R)-S-Lactoylglutathione → H+ + Reduced glutathione + D-Lactate | cytosol | 3.1.2.6 | - | -

Subsystem: Methylglyoxal Metabolism